Arginine and proline metabolism in an organism or community that the file does not name
Subsystem of SRR9205777.asm1 (Gibbons-Lab/2021_microbiome_course_data), a genome-scale metabolic model of an organism or community that the file does not name. It holds 37 reactions and 19 genes.
The model file names no subsystems; reactions are grouped by the subsystem or pathway that their identifiers have in BiGG, VMH, KEGG or MetaCyc, so a group may be only a fragment of its pathway.

- 4-Aminobutanoate + 2-Oxoglutarate → L-Glutamate + Succinic semialdehyde in the cytosol. 4-aminobutyrate transaminase (EC 2.6.1.19), encoded by k141_31_133.
- N2-Acetyl-L-ornithine + 2-Oxoglutarate ⇌ N-Acetyl-L-glutamate 5-semialdehyde + L-Glutamate in the cytosol. Acetylornithine transaminase (EC 2.6.1.11), encoded by k141_31_133.
- N-Acetyl-L-glutamate 5-semialdehyde + NADP+ + Phosphate ⇌ N-Acetyl-L-glutamyl 5-phosphate + H+ + NADPH in the cytosol. N-acetyl-g-glutamyl-phosphate reductase (EC 1.2.1.38), encoded by k141_31_134.
- N-Acetyl-L-glutamate 5-semialdehyde + H2O → Acetate + L-Glutamate 5-semialdehyde in the cytosol. N-acetylornithine deacetylase, encoded by k141_31_9.
- 2-Oxoglutarate + Ornithine ⇌ L-Glutamate 5-semialdehyde + L-Glutamate in the cytosol. Ornithine transaminase (EC 2.6.1.13), encoded by k141_31_133.
- ATP + L-Glutamate → ADP + L-Glutamate 5-phosphate in the cytosol. Glutamate 5-kinase (EC 2.7.2.11), encoded by k141_31_112 or k141_31_113.
- L-Glutamate 5-phosphate + H+ + NADPH → L-Glutamate 5-semialdehyde + NADP+ + Phosphate in the cytosol. Glutamate-5-semialdehyde dehydrogenase (EC 1.2.1.41), encoded by k141_31_112.
- L-Glutamate 5-phosphate + H+ + NADH → L-Glutamate 5-semialdehyde + NAD+ + Phosphate in the cytosol. Glutamate 5 semialdehyde dehydrogenase (EC 1.2.1.41), encoded by k141_31_112.
- H2O + NAD+ + Succinic semialdehyde → 2 H+ + NADH + Succinate in the cytosol. Succinate-semialdehyde dehydrogenase (NAD) (EC 1.2.1.16, 1.2.1.24), encoded by k141_82_33.
- H2O + NADP+ + Succinic semialdehyde → 2 H+ + NADPH + Succinate in the cytosol. Succinate-semialdehyde dehydrogenase (NADP) (EC 1.2.1.16, 1.2.1.79), encoded by k141_82_33.
- N-Acetyl-L-glutamate + ATP → N-Acetyl-L-glutamyl 5-phosphate + ADP in the cytosol. Acetylglutamate kinase (EC 2.7.2.8), encoded by k141_17_21.
- N2-Acetyl-L-ornithine + H2O → Acetate + Ornithine in the cytosol. Acetylornithine deacetylase (EC 3.5.1.14, 3.5.1.16), encoded by k141_31_9.
- Carbamoyl phosphate + Ornithine ⇌ L-Citrulline + H+ + Phosphate in the cytosol. Ornithine carbamoyltransferase (EC 2.1.3.3), encoded by k141_31_111.
- L-Aspartate + ATP + L-Citrulline → AMP + N(omega)-(L-Arginino)succinate + H+ + Diphosphate in the cytosol. Argininosuccinate synthase (EC 6.3.4.5), encoded by k141_31_127 or k141_31_135.
- N(omega)-(L-Arginino)succinate ⇌ L-Arginine + Fumarate in the cytosol. Argininosuccinate lyase (EC 4.3.2.1), encoded by k141_31_127.
- L-Arginine + H+ → Agmatine + CO2 in the cytosol. Arginine decarboxylase (EC 4.1.1.19), encoded by k141_17_22.
- L-Arginine + Pyruvate ⇌ 2-Oxoarginine + L-Alanine in the cytosol. L Arginine pyruvate transaminase (EC 2.6.1.84), encoded by k141_75_20.
- Ornithine ⇌ Ammonium + L-Proline in the cytosol. Ornithine cyclodeaminase (EC 4.3.1.12), no gene assigned.
- FAD + L-Proline → 1-Pyrroline-5-carboxylate + FADH2 + H+ in the cytosol. Proline dehydrogenase (EC 1.5.-.-, 1.5.99.8), encoded by k141_82_33.
- 1-Pyrroline-5-carboxylate + 2 H2O + NAD+ → L-Glutamate + H+ + NADH in the cytosol. 1-pyrroline-5-carboxylate dehydrogenase (EC 1.2.1.88, 1.5.1.12), encoded by k141_82_33.
- 1-Pyrroline-5-carboxylate + 2 H+ + NADPH → NADP+ + L-Proline in the cytosol. Pyrroline-5-carboxylate reductase (EC 1.5.1.2), encoded by k141_31_132.
- L-Proline + Ubiquinone-8 → 1-Pyrroline-5-carboxylate + H+ + Ubiquinol-8 in the cytosol. Proline dehydrogenase (q8), encoded by k141_82_33.
- 1-Pyrroline-5-carboxylate + 2 H+ + NADH → NAD+ + L-Proline in the cytosol. Pyrroline-5-carboxylate reductase(nadh) (EC 1.5.1.2, 1.5.99.8), encoded by k141_31_132.
- S-Adenosyl-L-methionine + H+ → S-Adenosylmethioninamine + CO2 in the cytosol. Adenosylmethionine decarboxylase (EC 4.1.1.50), encoded by k141_56_49.
- S-Adenosylmethioninamine + Putrescine → 5-Methylthioadenosine + H+ + Spermidine in the cytosol. Spermidine synthase (EC 2.5.1.16), no gene assigned.
- 5-Methylthioadenosine + Phosphate → 5-Methylthio-5-deoxy-D-ribose 1-phosphate + Adenine in the cytosol. 5  methylthioadenosine phosphorylase (EC 2.4.2.28), no gene assigned.
- 5-Methylthio-5-deoxy-D-ribose 1-phosphate ⇌ 5-Methylthio-5-deoxy-D-ribulose 1-phosphate in the cytosol. 5-methylthioribose-1-phosphate isomerase (EC 5.3.1.23), no gene assigned.
- 5-Methylthio-5-deoxy-D-ribulose 1-phosphate → 2,3-diketo-5-methylthio-1-phosphopentane + H2O in the cytosol. 5-Methylthio-5-deoxy-D-ribulose 1-phosphate dehydratase (EC 4.2.1.109), no gene assigned.
- H2O + L-Prolinylglycine → Glycine + L-Proline in the cytosol. Aminopeptidase (pro-gly), encoded by k141_26_55.
- L-Arginine + H+ → Agmatine + CO2 in the periplasm. Arginine decarboxylase (EC 4.1.1.19), encoded by k141_17_22.
- 2 ATP + L-Glutamine + H2O + Bicarbonate → 2 ADP + Carbamoyl phosphate + L-Glutamate + 2 H+ + Phosphate in the cytosol. Carbamoyl-phosphate synthase (glutamine-hydrolysing) (EC 6.3.5.5), encoded by k141_29_6 or k141_29_7 or (k141_29_6 and k141_29_7) or (k141_29_7 and k141_67_5).
- 2-Oxoglutarate + L erythro 4 Hydroxyglutamate → 4 Hydroxy 2 oxoglutarate + L-Glutamate in the cytosol. L erythro 4 Hydroxyglutamate2 oxoglutarate aminotransferase (EC 2.6.1.23), encoded by k141_25_133 or k141_75_20.
- L 1 Pyrroline 3 hydroxy 5 carboxylate + 2 H+ + NADH → Trans 4 Hydroxy L proline + NAD+ in the cytosol. L hydroxyproline reductase  NAD (EC 1.5.1.12, 1.5.1.2), encoded by k141_31_132.
- L 1 Pyrroline 3 hydroxy 5 carboxylate + 2 H+ + NADPH ⇌ Trans 4 Hydroxy L proline + NADP+ in the cytosol. L hydroxyproline reductase  NADP (EC 1.5.1.12, 1.5.1.2), encoded by k141_31_132.
- Trans 4 Hydroxy L proline + NAD+ ⇌ L 1 Pyrroline 3 hydroxy 5 carboxylate + 2 H+ + NADH in the cytosol. Trans-4-Hydroxy-L-proline:NAD+ 5-oxidoreductase Arginine and proline metabolism EC:1.5.1.2 (EC 1.5.1.12), encoded by k141_82_33.
- L 1 Pyrroline 3 hydroxy 5 carboxylate + 2 H2O + NAD+ → L erythro 4 Hydroxyglutamate + H+ + NADH in the cytosol. L-1-pyrroline-3-hydroxy-5-carboxylate dehydrogenase (EC 1.2.1.88, 1.5.1.12), encoded by k141_82_33.
- L 1 Pyrroline 3 hydroxy 5 carboxylate + 2 H2O + NADP+ → L erythro 4 Hydroxyglutamate + H+ + NADPH in the cytosol. PY5CDHE, encoded by k141_82_33.